A KEGG organism pathway
Organism: Embiotoca jacksoni (black perch) (Eukaryotes > Animals > Fishes > other Teleostei) (part 10 of 13)
Genes are placed on KEGG's reference pathway by orthology. The organism may not use every step.

[Further reactions]
  Sialyl T antigen <=> (Gal)1 (GalNAc)1 (Neu5Ac)2 (Ser/Thr)1. CMP-N-acetylneuraminate + Sialyl T antigen <=> CMP + G00027 (R05914, EC 2.4.3.3, 2.4.3.7). Catalysed by N-acetylgalactosaminide alpha-2,6-sialyltransferase (sialyltransferase 7C): st6galnac3 (138203224); N-acetylgalactosaminide alpha-2,6-sialyltransferase (sialyltransferase 7D): st6galnac4 (138210114); alpha-N-acetylgalactosaminide alpha-2,6-sialyltransferase (sialyltransferase 7A): st6galnac1.1 (138204539); alpha-N-acetylgalactosaminide alpha-2,6-sialyltransferase (sialyltransferase 7B): st6galnac (138204614), st6galnac2 (138207850).
  (GalNAc)1 (GlcNAc)1 (Ser/Thr)1 <=> (Gal)1 (GalNAc)1 (GlcNAc)1 (Ser/Thr)1. UDP-D-galactose + G00031 <=> UDP + G00032 (R07628, EC 2.4.1.-). Catalysed by beta-1,4-galactosyltransferase 5: b4galt5.
  Biotin <=> Biotinyl-5'-AMP. ATP + Biotin <=> Diphosphate + Biotinyl-5'-AMP (R01074, EC 6.3.4.10, 6.3.4.11, 6.3.4.15, 6.3.4.9). Catalysed by biotin---protein ligase: hlcs (138207637).
  Biotinyl-5'-AMP <=> Holo-[carboxylase]. Biotinyl-5'-AMP + Apo-[carboxylase] <=> AMP + Holo-[carboxylase] (R05145, EC 6.3.4.10, 6.3.4.11, 6.3.4.15, 6.3.4.9). Catalysed by biotin---protein ligase: hlcs.
  HCO3- <=> CO2. HCO3- + H+ <=> CO2 + H2O (R10092, EC 4.2.1.1). Catalysed by carbonic anhydrase: ca6 (138193310), ca14 (138194180), car15 (138200679), ca12 (138205802), ca5a (138212440), ca8 (138212743), ca7 (138212980); carbonic anhydrase 2: 138204435, cahz (138212745); carbonic anhydrase 4: ca4c (138195988), ca4a (138196705), ca15b (138202025), 138202026.
  Starch <=> alpha-D-Glucose. Starch + H2O <=> D-Glucose + Starch (R01790, EC 3.2.1.3). Catalysed by maltase-glucoamylase: si.
  Starch <=> Dextrin. Starch <=> Dextrin + Maltose (R02112, EC 3.2.1.1). Catalysed by alpha-amylase: 138203174.
  Maltodextrin <=> Maltose. Maltodextrin + H2O <=> Maltose (R11262, EC 3.2.1.1). Catalysed by alpha-amylase: 138203174.
  Maltose <=> D-Glucose. Maltose + H2O <=> 2 D-Glucose (R00028, EC 3.2.1.20). Catalysed by maltase-glucoamylase: si; lysosomal alpha-glucosidase: gaa2; neutral alpha-glucosidase C: ganc.
  S-Adenosyl-L-homocysteine <=> S-Adenosyl-L-methionine. S-Adenosyl-L-methionine + Glycine <=> S-Adenosyl-L-homocysteine + Sarcosine (R00367, EC 2.1.1.20). Catalysed by glycine N-methyltransferase: gnmt (138212172).
  6-Pyruvoyltetrahydropterin <=> 6-Lactoyl-5,6,7,8-tetrahydropterin. 6-Lactoyl-5,6,7,8-tetrahydropterin + NADP+ <=> 6-Pyruvoyltetrahydropterin + NADPH + H+ (R04285, EC 1.1.1.184, 1.1.1.21). Catalysed by aldehyde reductase: 138202631; carbonyl reductase 1: 138195084, 138195085.
  6-Lactoyl-5,6,7,8-tetrahydropterin <=> Tetrahydrobiopterin. Tetrahydrobiopterin + NADP+ <=> 6-Lactoyl-5,6,7,8-tetrahydropterin + NADPH + H+ (R01813, EC 1.1.1.153). Catalysed by sepiapterin reductase: 138210092.
  Tetrahydrobiopterin <=> Dihydrobiopterin. Dihydrobiopterin + NADH + H+ <=> Tetrahydrobiopterin + NAD+ (R01793, EC 1.5.1.34). Catalysed by dihydropteridine reductase: qdpra (138211226).
  7,8-Dihydrobiopterin <=> Sepiapterin. 7,8-Dihydrobiopterin + NADP+ <=> Sepiapterin + NADPH + H+ (R02975, EC 1.1.1.153, 1.1.1.184). Catalysed by sepiapterin reductase: 138210092; carbonyl reductase 1: 138195084, 138195085.
  Tetrahydrobiopterin <=> Dihydrobiopterin. Dihydrobiopterin + NADPH + H+ <=> Tetrahydrobiopterin + NADP+ (R01794, EC 1.5.1.34). Catalysed by dihydropteridine reductase: qdpra.
  Tetrahydrobiopterin <=> 4a-Hydroxytetrahydrobiopterin. L-Phenylalanine + Tetrahydrobiopterin + Oxygen <=> L-Tyrosine + 4a-Hydroxytetrahydrobiopterin (R07211, EC 1.14.16.1). Catalysed by phenylalanine-4-hydroxylase: pah.
  4a-Hydroxytetrahydrobiopterin <=> Dihydrobiopterin. 4a-Hydroxytetrahydrobiopterin <=> Dihydrobiopterin + H2O (R04734, EC 4.2.1.96). Catalysed by 4a-hydroxytetrahydrobiopterin dehydratase: pcbd1 (138195596), 138213633.
  Tetrahydrobiopterin <=> 4a-Hydroxytetrahydrobiopterin. L-Tyrosine + Tetrahydrobiopterin + Oxygen <=> 3,4-Dihydroxy-L-phenylalanine + 4a-Hydroxytetrahydrobiopterin (R07212, EC 1.14.16.2). Catalysed by tyrosine 3-monooxygenase: th2, th.
  Tetrahydrobiopterin <=> 4a-Hydroxytetrahydrobiopterin. L-Tryptophan + Tetrahydrobiopterin + Oxygen <=> 5-Hydroxy-L-tryptophan + 4a-Hydroxytetrahydrobiopterin (R07213, EC 1.14.16.4). Catalysed by tryptophan 5-monooxygenase: tph1a, tph2.
  Tetrahydrobiopterin <=> 6-(1'-Hydroxy-2'-oxopropyl)-tetrahydropterin. Tetrahydrobiopterin + NADP+ <=> 6-(1'-Hydroxy-2'-oxopropyl)-tetrahydropterin + NADPH + H+ (R11764, EC 1.1.1.21). Catalysed by aldehyde reductase: 138202631.
  6-(1'-Hydroxy-2'-oxopropyl)-tetrahydropterin <=> 6-Pyruvoyltetrahydropterin. 6-(1'-Hydroxy-2'-oxopropyl)-tetrahydropterin + NADP+ <=> 6-Pyruvoyltetrahydropterin + NADPH + H+ (R11763, EC 1.1.1.153). Catalysed by sepiapterin reductase: 138210092.
  Tetrahydrobiopterin <=> 7,8-Dihydrobiopterin. Tetrahydrobiopterin + NADP+ <=> 7,8-Dihydrobiopterin + NADPH + H+ (R11765, EC 1.5.1.3). Catalysed by dihydrofolate reductase: dhfr, 138206087.
  Naringenin <=> Naringenin 7-O-beta-D-glucoside. Naringenin 7-O-beta-D-glucoside + H2O <=> Naringenin + beta-D-Glucose (R13081, EC 3.2.1.21). Catalysed by beta-glucosidase: gba3.
  N-Acetylneuraminate <=> N-Acetyl-D-mannosamine. N-Acetylneuraminate <=> N-Acetyl-D-mannosamine + Pyruvate (R01811, EC 4.1.3.3). Catalysed by N-acetylneuraminate lyase: npl (138198692).
  Tyramine <=> 4-Hydroxyphenylacetaldehyde. Tyramine + H2O + Oxygen <=> 4-Hydroxyphenylacetaldehyde + Ammonia + Hydrogen peroxide (R02382, EC 1.4.3.21, 1.4.3.4). Catalysed by monoamine oxidase: maoa, 138205718; primary-amine oxidase: aoc2.
  Very-long-chain acyl-CoA <=> Very-long-chain trans-2,3-dehydroacyl-CoA. Very-long-chain acyl-CoA + NADP+ <=> Very-long-chain trans-2,3-dehydroacyl-CoA + NADPH + H+ (R10828, EC 1.3.1.93). Catalysed by very-long-chain enoyl-CoA reductase: tecra (138197909), tecrl2a (138199352), tecrb (138209696).
  1,3-Diaminopropane <=> 3-Aminopropanal. 1,3-Diaminopropane + Oxygen + H2O <=> 3-Aminopropanal + Ammonia + Hydrogen peroxide (R03139, EC 1.4.3.21). Catalysed by primary-amine oxidase: aoc2.
  (S)-4-Hydroxymandelonitrile <=> Dhurrin. Dhurrin + H2O <=> (S)-4-Hydroxymandelonitrile + beta-D-Glucose (R10035, EC 3.2.1.21). Catalysed by beta-glucosidase: gba3.
  Sphinganine <=> Sphinganine 1-phosphate. ATP + Sphinganine <=> ADP + Sphinganine 1-phosphate (R02976, EC 2.7.1.91). Catalysed by sphingosine kinase: sphk2, 138198351, 138209541.
  Sphinganine 1-phosphate <=> Ethanolamine phosphate. Sphinganine 1-phosphate <=> Ethanolamine phosphate + Hexadecanal (R02464, EC 4.1.2.27). Catalysed by sphinganine-1-phosphate aldolase: sgpl1.
  Ethanolamine phosphate <=> Acetaldehyde. Ethanolamine phosphate + H2O <=> Acetaldehyde + Ammonia + Orthophosphate (R00748, EC 4.2.3.2). Catalysed by ethanolamine-phosphate phospho-lyase: etnppl (138210912).
  Sphinganine <=> Dihydroceramide. Dihydroceramide + H2O <=> Fatty acid + Sphinganine (R06518, EC 3.5.1.23). Catalysed by dihydroceramidase: acer3 (138196743); acid ceramidase: asah1b; neutral ceramidase: asah2.
  Sphinganine <=> Sphinganine 1-phosphate. Sphinganine 1-phosphate + H2O <=> Sphinganine + Orthophosphate (R06520, EC 3.1.3.4). Catalysed by phospholipid phosphatase: 138191899, ppap2d, plpp2b, plpp3, 138200136, 138207418, 138209287, plpp1a; sphingosine-1-phosphate phosphatase 1: 138193808, sgpp1b (138200244); sphingosine-1-phosphate phosphotase 2: sgpp2 (138197013).
  Phytosphingosine <=> Phytoceramide. Phytoceramide + H2O <=> Fatty acid + Phytosphingosine (R06528, EC 3.5.1.23). Catalysed by acid ceramidase: asah1b; neutral ceramidase: asah2.
  N-Acylsphingosine <=> Ceramide 1-phosphate. ATP + N-Acylsphingosine <=> ADP + Ceramide 1-phosphate (R01495, EC 2.7.1.138). Catalysed by ceramide kinase: 138193226, 138205997, 138207509.
  N-Acylsphingosine <=> Sphingosine. Acyl-CoA + Sphingosine <=> CoA + N-Acylsphingosine (R01496, EC 2.3.1.291, 2.3.1.297, 2.3.1.298, 2.3.1.299). Catalysed by sphingoid base N-stearoyltransferase: cers1; sphingoid base N-palmitoyltransferase: 138193309, cers5, cers6; very-long-chain ceramide synthase: 138194170, cers4a, 138203261, 138214440; very-long-chain ceramide synthase / ultra-long-chain ceramide synthase: cers3b, cers3a.
  Sphingosine <=> Psychosine. UDP-alpha-D-galactose + Sphingosine <=> UDP + Psychosine (R01928, EC 2.4.1.47). Catalysed by ceramide galactosyltransferase: ugt8.
  Sphingosine <=> Sphingosine 1-phosphate. Sphingosine 1-phosphate + H2O <=> Sphingosine + Orthophosphate (R06521, EC 3.1.3.4). Catalysed by phospholipid phosphatase: 138191899, ppap2d, plpp2b, plpp3, 138200136, 138207418, 138209287, plpp1a; sphingosine-1-phosphate phosphatase 1: 138193808, sgpp1b; sphingosine-1-phosphate phosphotase 2: sgpp2.
  Sphingosine <=> Psychosine. Psychosine + H2O <=> D-Galactose + Sphingosine (R13179, EC 3.2.1.46). Catalysed by galactosylceramidase: galcb (138212167).
  N-Acylsphingosine <=> Glucosylceramide. Glucosylceramide + H2O <=> D-Glucose + N-Acylsphingosine (R01498, EC 3.2.1.45). Catalysed by glucosylceramidase: gba1 (138194184); non-lysosomal glucosylceramidase: gba2 (138215606).
  N-Acylsphingosine <=> Sphingomyelin. Sphingomyelin + H2O <=> N-Acylsphingosine + Choline phosphate (R02541, EC 3.1.4.12). Catalysed by sphingomyelin phosphodiesterase: smpd1 (138196372); sphingomyelin phosphodiesterase 2: smpd2b (138197747); sphingomyelin phosphodiesterase 3: smpd5 (138194315), smpd3 (138206070); sphingomyelin phosphodiesterase 4: smpd4 (138210389); ectonucleotide pyrophosphatase/phosphodiesterase family member 7: 138194789, 138207880, 138209754.
  N-Acylsphingosine <=> Galactosylceramide. Galactosylceramide + H2O <=> D-Galactose + N-Acylsphingosine (R03617, EC 3.2.1.46). Catalysed by galactosylceramidase: galcb.
  Galactosylceramide <=> GM4. Galactosylceramide + N-Acetylneuraminate <=> GM4 + H2O (R04018, EC 3.2.1.18). Catalysed by sialidase-1: neu1 (138214892); sialidase-2/3/4: 138196470, neu4 (138197515).
  Galactosylceramide <=> Sulfatide. Sulfatide + H2O <=> Galactosylceramide + Sulfate (R04856, EC 3.1.6.8). Catalysed by arylsulfatase A: arsa (138206717).
  N-Acylsphingosine <=> Ceramide 1-phosphate. Ceramide 1-phosphate + H2O <=> N-Acylsphingosine + Orthophosphate (R06522, EC 3.1.3.4). Catalysed by phospholipid phosphatase: 138191899, ppap2d, plpp2b, plpp3, 138200136, 138207418, 138209287, plpp1a; sphingosine-1-phosphate phosphatase 1: 138193808, sgpp1b; sphingosine-1-phosphate phosphotase 2: sgpp2.
  N-Acylsphingosine <=> Sphingomyelin. N-Acylsphingosine + Phosphatidylcholine <=> Sphingomyelin + 1,2-Diacyl-sn-glycerol (R08969, EC 2.7.8.27). Catalysed by sphingomyelin synthase / ceramide phosphoethanolamine synthase / phosphatidylethanolamine phospholipase C: 138195301, sgms2a (138208904), 138214171.
  S-(Hydroxymethyl)glutathione <=> S-Formylglutathione. S-(Hydroxymethyl)glutathione + NAD+ <=> S-Formylglutathione + NADH + H+ (R06983, EC 1.1.1.284). Catalysed by S-(hydroxymethyl)glutathione dehydrogenase / alcohol dehydrogenase: 138211323, 138211489, 138212574, 138212575, 138212577, 138212588.
  S-Formylglutathione <=> Formate. S-Formylglutathione + H2O <=> Formate + Glutathione (R00527, EC 3.1.2.12). Catalysed by S-formylglutathione hydrolase: esd (138201551).
  (GlcNAc)2 (Man)5 (Asn)1 <=> (GlcNAc)3 (Man)5 (Asn)1. UDP-N-acetyl-D-glucosamine + G00012 <=> UDP + G00013 (R05983, EC 2.4.1.101). Catalysed by alpha-1,3-mannosyl-glycoprotein beta-1,2-N-acetylglucosaminyltransferase: mgat1b (138214392), mgat1a (138214516).
  (GalNAc)2 (GlcA)1 (S)2 <=> DWA-2. G12336 + H2O <=> DWA-2 + N-Acetylgalactosamine 4-sulfate (R07825, EC 3.2.1.35). Catalysed by hyaluronoglucosaminidase: 138192812, hyal3, hyal2b, hyal1, hyal2a, 138202723, 138205923, 138206157, 138206246, hyal6, hyal4, 138206360.
  Molybdoenzyme molybdenum cofactor <=> Thio-molybdenum cofactor. Molybdoenzyme molybdenum cofactor + L-Cysteine + Reduced acceptor + H+ <=> Thio-molybdenum cofactor + L-Alanine + H2O + Acceptor (R11583, EC 2.8.1.9). Catalysed by molybdenum cofactor sulfurtransferase: mocos (138195022).
  Dopamine <=> 3,4-Dihydroxyphenylacetaldehyde. Dopamine + H2O + Oxygen <=> 3,4-Dihydroxyphenylacetaldehyde + Ammonia + Hydrogen peroxide (R04300, EC 1.4.3.21, 1.4.3.4). Catalysed by monoamine oxidase: maoa, 138205718; primary-amine oxidase: aoc2.
  Dopamine <=> 3-Methoxytyramine. S-Adenosyl-L-methionine + Dopamine <=> S-Adenosyl-L-homocysteine + 3-Methoxytyramine (R04301, EC 2.1.1.6). Catalysed by catechol O-methyltransferase: tomt (138196909), comtb (138205115), 138211018, comta (138215553).
  3-Methoxytyramine <=> 3-Methoxy-4-hydroxyphenylacetaldehyde. 3-Methoxytyramine + H2O + Oxygen <=> 3-Methoxy-4-hydroxyphenylacetaldehyde + Hydrogen peroxide + Ammonia (R04890, EC 1.4.3.4). Catalysed by monoamine oxidase: maoa, 138205718.
  3-Methoxy-4-hydroxyphenylacetaldehyde <=> Homovanillate. 3-Methoxy-4-hydroxyphenylacetaldehyde + NAD+ + H2O <=> Homovanillate + NADH + H+ (R04888, EC 1.2.1.5). Catalysed by aldehyde dehydrogenase (NAD(P)+): aldh3b4, aldh3b1.
  Homovanillate <=> 3,4-Dihydroxyphenylacetate. S-Adenosyl-L-methionine + 3,4-Dihydroxyphenylacetate <=> S-Adenosyl-L-homocysteine + Homovanillate (R03304, EC 2.1.1.6). Catalysed by catechol O-methyltransferase: tomt, comtb, 138211018, comta.
  3-Methoxy-4-hydroxyphenylacetaldehyde <=> Homovanillate. 3-Methoxy-4-hydroxyphenylacetaldehyde + NADP+ + H2O <=> Homovanillate + NADPH + H+ (R04889, EC 1.2.1.5). Catalysed by aldehyde dehydrogenase (NAD(P)+): aldh3b4, aldh3b1.
  gamma-L-Glutamyl-L-cysteine <=> 5-Oxoproline + L-Cysteine (R02743, EC 4.3.2.9). Catalysed by gamma-glutamylcyclotransferase: ggctb (138211856), ggcta (138214917).
  5-Oxoproline <=> L-Glutamate. ATP + 5-Oxoproline + 2 H2O <=> ADP + Orthophosphate + L-Glutamate (R00251, EC 3.5.2.9). Catalysed by 5-oxoprolinase (ATP-hydrolysing): oplah (138199477).
  Propanoate <=> Propanoyl-CoA. ATP + Propanoate + CoA <=> AMP + Diphosphate + Propanoyl-CoA (R00925, EC 6.2.1.1, 6.2.1.17). Catalysed by acetyl-CoA synthetase: acss2, 138193819, acss2l, 138215190; propionyl-CoA synthetase: acss3 (138207551).
  D-Tagatose 6-phosphate <=> D-Tagatose 1,6-bisphosphate. D-Tagatose 6-phosphate + ATP <=> D-Tagatose 1,6-bisphosphate + ADP (R03236, EC 2.7.1.11). Catalysed by 6-phosphofructokinase 1: pfkma, pfkpa, pfkla, pfkmb, pfkpb.
  D-Tagatose 6-phosphate <=> D-Tagatose 1,6-bisphosphate. CTP + D-Tagatose 6-phosphate <=> CDP + D-Tagatose 1,6-bisphosphate (R03237, EC 2.7.1.11). Catalysed by 6-phosphofructokinase 1: pfkma, pfkpa, pfkla, pfkmb, pfkpb.
  D-Tagatose 6-phosphate <=> D-Tagatose 1,6-bisphosphate. UTP + D-Tagatose 6-phosphate <=> UDP + D-Tagatose 1,6-bisphosphate (R03238, EC 2.7.1.11). Catalysed by 6-phosphofructokinase 1: pfkma, pfkpa, pfkla, pfkmb, pfkpb.
  D-Tagatose 6-phosphate <=> D-Tagatose 1,6-bisphosphate. ITP + D-Tagatose 6-phosphate <=> IDP + D-Tagatose 1,6-bisphosphate (R03239, EC 2.7.1.11). Catalysed by 6-phosphofructokinase 1: pfkma, pfkpa, pfkla, pfkmb, pfkpb.
  D-myo-Inositol 1,4,5-trisphosphate <=> 1D-myo-Inositol 1,4-bisphosphate. D-myo-Inositol 1,4,5-trisphosphate + H2O <=> 1D-myo-Inositol 1,4-bisphosphate + Orthophosphate (R03394, EC 3.1.3.56). Catalysed by inositol polyphosphate 5-phosphatase INPP5A: inpp5l, inpp5a; inositol polyphosphate 5-phosphatase INPP5J/K: inpp5kb, 138196998, inpp5ja, inpp5jb.
  1D-myo-Inositol 1,4-bisphosphate <=> myo-Inositol 4-phosphate. 1D-myo-Inositol 1,4-bisphosphate + H2O <=> myo-Inositol 4-phosphate + Orthophosphate (R03393, EC 3.1.3.57). Catalysed by inositol polyphosphate 1-phosphatase: inpp1.
  myo-Inositol 4-phosphate <=> myo-Inositol. myo-Inositol 4-phosphate + H2O <=> myo-Inositol + Orthophosphate (R01186, EC 3.1.3.25). Catalysed by myo-inositol-1(or 4)-monophosphatase: impa1, 138193918, 138204423, 138204424.
  D-myo-Inositol 1,4,5-trisphosphate <=> 1D-myo-Inositol 1,3,4,5-tetrakisphosphate. 1D-myo-Inositol 1,3,4,5-tetrakisphosphate + H2O <=> D-myo-Inositol 1,4,5-trisphosphate + Orthophosphate (R03434, EC 3.1.3.62). Catalysed by multiple inositol-polyphosphate phosphatase / 2,3-bisphosphoglycerate 3-phosphatase: 138195298, 138195299, minpp1b.
  1D-myo-Inositol 1,3,4,5-tetrakisphosphate <=> 1D-myo-Inositol 1,3,4-trisphosphate. ATP + 1D-myo-Inositol 1,3,4-trisphosphate <=> ADP + 1D-myo-Inositol 1,3,4,5-tetrakisphosphate (R03428, EC 2.7.1.159). Catalysed by inositol-1,3,4-trisphosphate 5/6-kinase / inositol-tetrakisphosphate 1-kinase: 138197047, itpk1b.
  D-myo-Inositol 1,4,5-trisphosphate <=> 1D-myo-Inositol 1,4,5,6-tetrakisphosphate. ATP + D-myo-Inositol 1,4,5-trisphosphate <=> ADP + 1D-myo-Inositol 1,4,5,6-tetrakisphosphate (R05800, EC 2.7.1.151). Catalysed by inositol-polyphosphate multikinase: ipmkb.
  1D-myo-Inositol 1,4,5,6-tetrakisphosphate <=> 1D-myo-Inositol 1,3,4,5,6-pentakisphosphate. ATP + 1D-myo-Inositol 1,4,5,6-tetrakisphosphate <=> ADP + 1D-myo-Inositol 1,3,4,5,6-pentakisphosphate (R05801, EC 2.7.1.151). Catalysed by inositol-polyphosphate multikinase: ipmkb.
  Putrescine <=> 4-Aminobutyraldehyde. Putrescine + Oxygen + H2O <=> 4-Aminobutyraldehyde + Ammonia + Hydrogen peroxide (R01151, EC 1.4.3.22). Catalysed by diamine oxidase: aoc1.
  4-Aminobutyraldehyde <=> 4-Aminobutanoate. 4-Aminobutyraldehyde + NADP+ + H2O <=> 4-Aminobutanoate + NADPH + H+ (R01986, EC 1.2.1.3). Catalysed by aldehyde dehydrogenase (NAD+): aldh3a2b, aldh16a1, 138208541, 138208543, 138211883; aldehyde dehydrogenase family 9 member A1: aldh9a1a.1, aldh9a1b; aldehyde dehydrogenase family 7 member A1: aldh7a1.
  4-Aminobutyraldehyde <=> 4-Aminobutanoate. 4-Aminobutyraldehyde + NAD+ + H2O <=> 4-Aminobutanoate + NADH + H+ (R02549, EC 1.2.1.3). Catalysed by aldehyde dehydrogenase (NAD+): aldh3a2b, aldh16a1, 138208541, 138208543, 138211883; aldehyde dehydrogenase family 9 member A1: aldh9a1a.1, aldh9a1b; aldehyde dehydrogenase family 7 member A1: aldh7a1.
  N-Methylputrescine <=> 1-Methylpyrrolinium. N-Methylputrescine + Oxygen + H+ <=> 1-Methylpyrrolinium + Hydrogen peroxide + Ammonia (R04027, EC 1.4.3.21). Catalysed by primary-amine oxidase: aoc2.
  Putrescine <=> N-Acetylputrescine. Acetyl-CoA + Putrescine <=> CoA + N-Acetylputrescine (R01154, EC 2.3.1.57). Catalysed by diamine N-acetyltransferase: 138193866, 138195943, sat2b (138196512), sat2a.1 (138210618).
  Spermidine <=> Spermine. S-Adenosylmethioninamine + Spermidine <=> 5'-Methylthioadenosine + Spermine (R02869, EC 2.5.1.22). Catalysed by spermine synthase: sms (138196439).
  5-Hydroxy-L-tryptophan <=> 5-Hydroxy-N-formylkynurenine. 5-Hydroxy-L-tryptophan + Oxygen <=> 5-Hydroxy-N-formylkynurenine (R02702, EC 1.13.11.52). Catalysed by indoleamine 2,3-dioxygenase: ido1.
  5-Hydroxy-N-formylkynurenine <=> 5-Hydroxykynurenine. 5-Hydroxy-N-formylkynurenine + H2O <=> 5-Hydroxykynurenine + Formate (R04911, EC 3.5.1.9). Catalysed by arylformamidase: afmid.
  L-Noradrenaline <=> 3,4-Dihydroxymandelaldehyde. L-Noradrenaline + H2O + Oxygen <=> 3,4-Dihydroxymandelaldehyde + Ammonia + Hydrogen peroxide (R02532, EC 1.4.3.4). Catalysed by monoamine oxidase: maoa, 138205718.
  3,4-Dihydroxymandelaldehyde <=> L-Adrenaline. L-Adrenaline + H2O + Oxygen <=> 3,4-Dihydroxymandelaldehyde + Methylamine + Hydrogen peroxide (R02919, EC 1.4.3.4). Catalysed by monoamine oxidase: maoa, 138205718.
  L-Adrenaline <=> L-Metanephrine. S-Adenosyl-L-methionine + L-Adrenaline <=> S-Adenosyl-L-homocysteine + L-Metanephrine (R02920, EC 2.1.1.6). Catalysed by catechol O-methyltransferase: tomt, comtb, 138211018, comta.
  L-Metanephrine <=> 3-Methoxy-4-hydroxyphenylglycolaldehyde. L-Metanephrine + H2O + Oxygen <=> 3-Methoxy-4-hydroxyphenylglycolaldehyde + Hydrogen peroxide + Methylamine (R04894, EC 1.4.3.4). Catalysed by monoamine oxidase: maoa, 138205718.
  3-Methoxy-4-hydroxyphenylglycolaldehyde <=> 3-Methoxy-4-hydroxymandelate. 3-Methoxy-4-hydroxyphenylglycolaldehyde + NAD+ + H2O <=> 3-Methoxy-4-hydroxymandelate + NADH + H+ (R04891, EC 1.2.1.5). Catalysed by aldehyde dehydrogenase (NAD(P)+): aldh3b4, aldh3b1.
  3-Methoxy-4-hydroxyphenylglycolaldehyde <=> 3-Methoxy-4-hydroxymandelate. 3-Methoxy-4-hydroxyphenylglycolaldehyde + NADP+ + H2O <=> 3-Methoxy-4-hydroxymandelate + NADPH + H+ (R04892, EC 1.2.1.5). Catalysed by aldehyde dehydrogenase (NAD(P)+): aldh3b4, aldh3b1.
  3,4-Dihydroxymandelaldehyde <=> 3,4-Dihydroxyphenylethyleneglycol. 3,4-Dihydroxyphenylethyleneglycol + NAD+ <=> 3,4-Dihydroxymandelaldehyde + NADH + H+ (R04880, EC 1.1.1.1). Catalysed by S-(hydroxymethyl)glutathione dehydrogenase / alcohol dehydrogenase: 138211323, 138211489, 138212574, 138212575, 138212577, 138212588.
  3,4-Dihydroxyphenylethyleneglycol <=> 3-Methoxy-4-hydroxyphenylethyleneglycol. S-Adenosyl-L-methionine + 3,4-Dihydroxyphenylethyleneglycol <=> S-Adenosyl-L-homocysteine + 3-Methoxy-4-hydroxyphenylethyleneglycol (R04881, EC 2.1.1.6). Catalysed by catechol O-methyltransferase: tomt, comtb, 138211018, comta.
  3,4-Dihydroxymandelaldehyde <=> 3,4-Dihydroxymandelate. 3,4-Dihydroxymandelaldehyde + NAD+ + H2O <=> 3,4-Dihydroxymandelate + NADH + H+ (R04882, EC 1.2.1.5). Catalysed by aldehyde dehydrogenase (NAD(P)+): aldh3b4, aldh3b1.
  3,4-Dihydroxymandelate <=> 3-Methoxy-4-hydroxymandelate. S-Adenosyl-L-methionine + 3,4-Dihydroxymandelate <=> S-Adenosyl-L-homocysteine + 3-Methoxy-4-hydroxymandelate (R04887, EC 2.1.1.6). Catalysed by catechol O-methyltransferase: tomt, comtb, 138211018, comta.
  3,4-Dihydroxymandelaldehyde <=> 3,4-Dihydroxymandelate. 3,4-Dihydroxymandelaldehyde + NADP+ + H2O <=> 3,4-Dihydroxymandelate + NADPH + H+ (R04883, EC 1.2.1.5). Catalysed by aldehyde dehydrogenase (NAD(P)+): aldh3b4, aldh3b1.
  L-Noradrenaline <=> L-Normetanephrine. S-Adenosyl-L-methionine + L-Noradrenaline <=> S-Adenosyl-L-homocysteine + L-Normetanephrine (R02534, EC 2.1.1.6). Catalysed by catechol O-methyltransferase: tomt, comtb, 138211018, comta.
  L-Normetanephrine <=> 3-Methoxy-4-hydroxyphenylglycolaldehyde. L-Normetanephrine + H2O + Oxygen <=> 3-Methoxy-4-hydroxyphenylglycolaldehyde + Ammonia + Hydrogen peroxide (R04893, EC 1.4.3.4). Catalysed by monoamine oxidase: maoa, 138205718.
  L-Glutamate 5-semialdehyde <=> L-Glutamate. L-Glutamate 5-semialdehyde + NAD+ + H2O <=> L-Glutamate + NADH + H+ (R00245, EC 1.2.1.88). Catalysed by 1-pyrroline-5-carboxylate dehydrogenase: aldh4a1.
  3'-Phosphoadenylyl sulfate <=> Adenylyl sulfate. 3'-Phosphoadenylyl sulfate + H2O <=> Adenylyl sulfate + Orthophosphate (R00508, EC 3.1.3.7). Catalysed by 3'(2'), 5'-bisphosphate nucleotidase: bpnt1 (138205673); Golgi-resident PAP phosphatase: bpnt2 (138212731).
  D-Galactose <=> Galactitol. D-Galactose + NADH + H+ <=> Galactitol + NAD+ (R01093, EC 1.1.1.21). Catalysed by aldehyde reductase: 138202631.
  D-Galactose <=> Galactitol. D-Galactose + NADPH + H+ <=> Galactitol + NADP+ (R01095, EC 1.1.1.21). Catalysed by aldehyde reductase: 138202631.
  UDP-alpha-D-galactose <=> Lactose. UDP-alpha-D-galactose + D-Glucose <=> UDP + Lactose (R00503, EC 2.4.1.22). Catalysed by beta-1,4-galactosyltransferase 1: 138199448, b4galt1l; beta-1,4-galactosyltransferase 2: b4galt2.
  Lactose <=> alpha-D-Glucose + D-Galactose. Lactose + H2O <=> alpha-D-Glucose + D-Galactose (R01678, EC 3.2.1.108, 3.2.1.23). Catalysed by lactase-phlorizin hydrolase: 138201367; beta-galactosidase: glb1.
  Raffinose <=> Sucrose. Raffinose + H2O <=> D-Galactose + Sucrose (R01103, EC 3.2.1.22). Catalysed by alpha-galactosidase: gla (138210965).
  Melibiose <=> D-Glucose. Melibiose + H2O <=> D-Galactose + D-Glucose (R01101, EC 3.2.1.22). Catalysed by alpha-galactosidase: gla.
  D-Gal alpha 1->6D-Gal alpha 1->6D-Glucose <=> D-Galactose. D-Gal alpha 1->6D-Gal alpha 1->6D-Glucose + H2O <=> D-Galactose + Melibiose (R05549, EC 3.2.1.22). Catalysed by alpha-galactosidase: gla.
  Raffinose <=> Stachyose. Stachyose + H2O <=> Raffinose + D-Galactose (R03634, EC 3.2.1.22). Catalysed by alpha-galactosidase: gla.
  1-Alkyl-2-acylglycerol <=> 1-Alkyl-2-acylglycerophosphoethanolamine. CDP-ethanolamine + 1-Alkyl-2-acylglycerol <=> CMP + 1-Alkyl-2-acylglycerophosphoethanolamine (R06364, EC 2.7.8.1). Catalysed by ethanolaminephosphotransferase: selenoi; choline/ethanolamine phosphotransferase: cept1b.
  sn-Glycerol 3-phosphate <=> Glycerone phosphate. sn-Glycerol 3-phosphate + NAD+ <=> Glycerone phosphate + NADH + H+ (R00842, EC 1.1.1.8). Catalysed by glycerol-3-phosphate dehydrogenase (NAD+): 138192649, gpd1b (138197263), 138207214, gpd1l (138211825).
  sn-Glycerol 3-phosphate <=> Glycerol. ATP + Glycerol <=> ADP + sn-Glycerol 3-phosphate (R00847, EC 2.7.1.30). Catalysed by glycerol kinase: 138201447, 138207141.
  sn-Glycerol 3-phosphate <=> Glycerone phosphate. sn-Glycerol 3-phosphate + FAD <=> Glycerone phosphate + FADH2 (R00848, EC 1.1.5.3). Catalysed by glycerol-3-phosphate dehydrogenase: gpd2 (138207176).
  Acylglycerone phosphate <=> O-Alkylglycerone phosphate. Acylglycerone phosphate + Long-chain alcohol <=> O-Alkylglycerone phosphate + Long-chain acid anion (R04311, EC 2.5.1.26). Catalysed by alkyldihydroxyacetonephosphate synthase: agps (138200889).
  1-Alkyl-2-acetyl-sn-glycerol <=> 2-Acetyl-1-alkyl-sn-glycero-3-phosphocholine. CDP-choline + 1-Alkyl-2-acetyl-sn-glycerol <=> CMP + 2-Acetyl-1-alkyl-sn-glycero-3-phosphocholine (R04321, EC 2.7.8.2). Catalysed by diacylglycerol cholinephosphotransferase: chpt1; choline/ethanolamine phosphotransferase: cept1b.
  2-Acetyl-1-alkyl-sn-glycero-3-phosphocholine <=> 1-Organyl-2-lyso-sn-glycero-3-phosphocholine. Acetyl-CoA + 1-Organyl-2-lyso-sn-glycero-3-phosphocholine <=> CoA + 2-Acetyl-1-alkyl-sn-glycero-3-phosphocholine (R03437, EC 2.3.1.67). Catalysed by lysophosphatidylcholine acyltransferase / lyso-PAF acetyltransferase: 138194457, lpcat2 (138213126), lpcat1 (138214926); lysophospholipid acyltransferase: lpcat4 (138203928).
  1-Organyl-2-lyso-sn-glycero-3-phosphocholine <=> 1-Radyl-2-acyl-sn-glycero-3-phosphocholine. Acyl-CoA + 1-Organyl-2-lyso-sn-glycero-3-phosphocholine <=> CoA + 1-Radyl-2-acyl-sn-glycero-3-phosphocholine (R03438, EC 2.3.1.23). Catalysed by lysophosphatidylcholine acyltransferase / lyso-PAF acetyltransferase: 138194457, lpcat2, lpcat1.
  1-Organyl-2-lyso-sn-glycero-3-phosphocholine <=> 1-Radyl-2-acyl-sn-glycero-3-phosphocholine. 1-Radyl-2-acyl-sn-glycero-3-phosphocholine + H2O <=> 1-Organyl-2-lyso-sn-glycero-3-phosphocholine + Carboxylate (R07387, EC 3.1.1.4). Catalysed by secretory phospholipase A2: 138191552, 138191655, 138191780, pla2g12b, pla2g10, proca1, 138205795, pla2g3, 138208871, pla2g12a; phospholipase B1, membrane-associated: 138200278, 138203713, 138205506; cytosolic phospholipase A2: pla2g4ab, pla2g4f.2, 138215249; calcium-independent phospholipase A2: pla2g6; HRAS-like suppressor 3: 138205198, plaat1l, 138211005.
  2-Acetyl-1-alkyl-sn-glycero-3-phosphocholine <=> 1-Organyl-2-lyso-sn-glycero-3-phosphocholine. 2-Acetyl-1-alkyl-sn-glycero-3-phosphocholine + H2O <=> 1-Organyl-2-lyso-sn-glycero-3-phosphocholine + Acetate (R04452, EC 3.1.1.47). Catalysed by platelet-activating factor acetylhydrolase: pla2g7 (138203642); platelet-activating factor acetylhydrolase IB subunit beta/gamma: pafah1b3 (138194017), pafah1b2 (138196564).
  1,2-Diacyl-sn-glycerol <=> Phosphatidate. ATP + 1,2-Diacyl-sn-glycerol <=> ADP + Phosphatidate (R02240, EC 2.7.1.107). Catalysed by diacylglycerol kinase (ATP): dgki (138192470), dgkaa (138193055), dgkb (138193718), 138194913, dgkh (138201530), dgkab (138202422), 138203942, dgke (138208708), dgkzb (138212381), 138212595, 138213949, dgkg (138215306).
  N-Acetyl-D-glucosamine 6-phosphate <=> D-Glucosamine 6-phosphate. N-Acetyl-D-glucosamine 6-phosphate + H2O <=> D-Glucosamine 6-phosphate + Acetate (R02059, EC 3.5.1.25). Catalysed by N-acetylglucosamine-6-phosphate deacetylase: amdhd2 (138207765).
  cis-4-Hydroxy-D-proline <=> 1-Pyrroline-4-hydroxy-2-carboxylate. cis-4-Hydroxy-D-proline + Oxygen <=> 1-Pyrroline-4-hydroxy-2-carboxylate + Hydrogen peroxide (R04221, EC 1.4.3.3). Catalysed by D-amino-acid oxidase: 138191915.
  3-(Methylthio)propanoate <=> 1,2-Dihydroxy-5-(methylthio)pent-1-en-3-one. 1,2-Dihydroxy-5-(methylthio)pent-1-en-3-one + Oxygen <=> 3-(Methylthio)propanoate + Formate + CO (R07363, EC 1.13.11.53). Catalysed by 1,2-dihydroxy-3-keto-5-methylthiopentene dioxygenase: adi1.
  Ethylene oxide <=> Ethylene glycol. Ethylene oxide + H2O <=> Ethylene glycol (R05842, EC 3.3.2.10). Catalysed by soluble epoxide hydrolase / lipid-phosphate phosphatase: ephx2 (138206987).
  Phytic acid <=> 1-Diphosinositol pentakisphosphate. ATP + Phytic acid <=> ADP + 1-Diphosinositol pentakisphosphate (R05799, EC 2.7.4.24). Catalysed by inositol-hexakisphosphate/diphosphoinositol-pentakisphosphate 1-kinase: ppip5k1b (138205982), ppip5k1a (138213825).
  1-Diphosinositol pentakisphosphate <=> 1D-myo-Inositol 1,5-bis(diphosphate) 2,3,4,6-tetrakisphosphate. ATP + 1-Diphosinositol pentakisphosphate <=> ADP + 1D-myo-Inositol 1,5-bis(diphosphate) 2,3,4,6-tetrakisphosphate (R10548, EC 2.7.4.21). Catalysed by inositol-hexakisphosphate 5-kinase: 138199357, ip6k2b (138201091), ip6k1 (138210428).
  Phytic acid <=> 5-PP-InsP5. ATP + Phytic acid <=> ADP + 5-PP-InsP5 (R09087, EC 2.7.4.21). Catalysed by inositol-hexakisphosphate 5-kinase: 138199357, ip6k2b, ip6k1.
  5-PP-InsP5 <=> 1D-myo-Inositol 1,5-bis(diphosphate) 2,3,4,6-tetrakisphosphate. ATP + 5-PP-InsP5 <=> ADP + 1D-myo-Inositol 1,5-bis(diphosphate) 2,3,4,6-tetrakisphosphate (R08964, EC 2.7.4.24). Catalysed by inositol-hexakisphosphate/diphosphoinositol-pentakisphosphate 1-kinase: ppip5k1b, ppip5k1a.
  Calcidiol <=> Secalciferol. Calcidiol + 2 Reduced adrenal ferredoxin + 2 H+ + Oxygen <=> Secalciferol + 2 Oxidized adrenal ferredoxin + H2O (R09516, EC 1.14.15.16). Catalysed by vitamin D3 24-hydroxylase: cyp24a1 (138199898).
  Calcitriol <=> Calcitetrol. Calcitriol + 2 Reduced adrenal ferredoxin + 2 H+ + Oxygen <=> Calcitetrol + 2 Oxidized adrenal ferredoxin + H2O (R09515, EC 1.14.15.16). Catalysed by vitamin D3 24-hydroxylase: cyp24a1.
  1-Acylglycerol <=> 1-Acyl-sn-glycerol 3-phosphate. ATP + 1-Acylglycerol <=> ADP + 1-Acyl-sn-glycerol 3-phosphate (R02757, EC 2.7.1.94). Catalysed by acylglycerol kinase: agk (138206032).
  1-Acylglycerol <=> 1,2-Diacyl-sn-glycerol. Acyl-CoA + 1-Acylglycerol <=> CoA + 1,2-Diacyl-sn-glycerol (R03755, EC 2.3.1.22). Catalysed by 2-acylglycerol O-acyltransferase 2: mogat2 (138195974), mogat3a (138214189).

Name of this pathway: Metabolic pathways - Embiotoca jacksoni (black perch)
KEGG pathway eja01100
